adipate degradation in an organism or community that the file does not name
Subsystem of ecoli_k12_genome (kshitijtandon/fisabio-gapseq-workshop), a genome-scale metabolic model of an organism or community that the file does not name. It holds 44 reactions and 9 genes.

1. Succinate:CoA ligase (ADP-forming), EC 6.2.1.5
   ATP + CoA + Succinate ⇌ Phosphate + ADP + Succinyl-CoA  (cytosol)
   Genes: NP_415256.1 and NP_415257.1

2. Succinyl-CoA:acetyl-CoA C-acyltransferase, EC 2.3.1.16
   CoA + 3-Oxoadipyl-CoA → Acetyl-CoA + Succinyl-CoA  (cytosol)
   Genes: NP_415915.1 or NP_416728.1 or NP_416844.1 or NP_417321.2 or YP_026272.1

3. (S)-3-Hydroxybutanoyl-CoA:NAD+ oxidoreductase, EC 1.1.1.35
   NAD + (S)-3-Hydroxybutyryl-CoA ⇌ H+ + NADH + Acetoacetyl-CoA  (cytosol)
   Genes: NP_416843.1 or NP_418288.1

4. Itaconate:CoA ligase (ADP-forming), EC 6.2.1.5
   H+ + ATP + CoA + Itaconate ⇌ Phosphate + ADP + Itaconyl-CoA  (cytosol)
   Genes: NP_415256.1 and NP_415257.1

5. 3-Hydroxypropionyl-CoA hydro-lyase, EC 4.2.1.17
   3-Hydroxypropanoyl-CoA ⇌ H2O + Acrylyl-CoA  (cytosol)
   Genes: NP_416843.1 or NP_418288.1

6. 3-Hydroxyisopentyl-CoA hydro-lyase, EC 4.2.1.17
   3-Hydroxyisovaleryl-CoA ⇌ H2O + H+ + Dimethylacryloyl-CoA  (cytosol)
   Genes: NP_416843.1 or NP_418288.1

7. (S)-3-Hydroxydodecanoyl-CoA hydro-lyase, EC 4.2.1.17
   (S)-3-Hydroxydodecanoyl-CoA ⇌ H2O + (2E)-Dodecenoyl-CoA  (cytosol)
   Genes: NP_416843.1 or NP_418288.1

8. (2S,3S)-3-Hydroxy-2-methylbutanoyl-CoA hydro-liase, EC 4.2.1.17
   2-methyl-3-hydroxy-butyryl-CoA ⇌ H2O + Tiglyl-CoA  (cytosol)
   Genes: NP_416843.1 or NP_418288.1

9. Enoyl-CoA-hydratase-1, EC 4.2.1.17
   H2O + H+ + Tiglyl-CoA ⇌ 3-Hydroxy-2-methyl-butyryl-CoA  (cytosol)
   Genes: NP_416843.1 or NP_418288.1

10. (S)-3-Hydroxyisobutyryl-CoA hydro-lyase, EC 4.2.1.17
   H2O + Methacrylyl-CoA ⇌ (S)-3-Hydroxyisobutyryl-CoA  (cytosol)
   Genes: NP_416843.1 or NP_418288.1

11. (S)-3-Hydroxyhexadecanoyl-CoA:NAD+ oxidoreductase, EC 1.1.1.35
   NAD + (S)-3-Hydroxyhexadecanoyl-CoA ⇌ H+ + NADH + 3-Oxopalmitoyl-CoA  (cytosol)
   Genes: NP_416843.1 or NP_418288.1

12. (S)-3-Hydroxyhexadecanoyl-CoA hydro-lyase, EC 4.2.1.17
   (S)-3-Hydroxyhexadecanoyl-CoA ⇌ H2O + (2E)-Hexadecenoyl-CoA  (cytosol)
   Genes: NP_416843.1 or NP_418288.1

13. (S)-3-Hydroxydodecanoyl-CoA:NAD+ oxidoreductase, EC 1.1.1.35
   NAD + (S)-3-Hydroxydodecanoyl-CoA ⇌ H+ + NADH + 3-Oxododecanoyl-CoA  (cytosol)
   Genes: NP_416843.1 or NP_418288.1

14. (S)-Hydroxydecanoyl-CoA:NAD+ oxidoreductase, EC 1.1.1.35
   NAD + (S)-Hydroxydecanoyl-CoA ⇌ H+ + NADH + 3-Oxodecanoyl-CoA  (cytosol)
   Genes: NP_416843.1 or NP_418288.1

15. (S)-Hydroxydecanoyl-CoA hydro-lyase, EC 4.2.1.17
   (S)-Hydroxydecanoyl-CoA ⇌ H2O + (2E)-Decenoyl-CoA  (cytosol)
   Genes: NP_416843.1 or NP_418288.1

16. (S)-Hydroxyoctanoyl-CoA:NAD+ oxidoreductase, EC 1.1.1.35
   NAD + (S)-Hydroxyoctanoyl-CoA ⇌ H+ + NADH + 3-Oxooctanoyl-CoA  (cytosol)
   Genes: NP_416843.1 or NP_418288.1

17. (S)-Hydroxyoctanoyl-CoA hydro-lyase, EC 4.2.1.17
   (S)-Hydroxyoctanoyl-CoA ⇌ H2O + (2E)-Octenoyl-CoA  (cytosol)
   Genes: NP_416843.1 or NP_418288.1

18. (S)-Hydroxyhexanoyl-CoA:NAD+ oxidoreductase, EC 1.1.1.35
   NAD + (S)-Hydroxyhexanoyl-CoA ⇌ H+ + NADH + 3-Oxohexanoyl-CoA  (cytosol)
   Genes: NP_416843.1 or NP_418288.1

19. (S)-Hydroxyhexanoyl-CoA hydro-lyase, EC 4.2.1.17
   (S)-Hydroxyhexanoyl-CoA ⇌ H2O + (2E)-Hexenoyl-CoA  (cytosol)
   Genes: NP_416843.1 or NP_418288.1

20. 3alpha,7alpha,24-trihydroxy-5beta-cholestanoyl-CoA:NAD+ oxidoreductase, EC 1.1.1.35
   NAD + 3alpha,7alpha,24-Trihydroxy-5beta-cholestanoyl-CoA ⇌ H+ + NADH + 3alpha,7alpha-Dihydroxy-5beta-24-oxocholestanoyl-CoA  (cytosol)
   Genes: NP_416843.1 or NP_418288.1

21. 3alpha,7alpha,12alpha,24-tetrahydroxy-5beta-cholestanoyl-CoA:NAD+ oxidoreductase, EC 1.1.1.35
   NAD + 3alpha,7alpha,12alpha,24-Tetrahydroxy-5beta-cholestanoyl-CoA ⇌ H+ + NADH + 3alpha,7alpha,12alpha-Trihydroxy-5beta-24-oxocholestanoyl-CoA  (cytosol)
   Genes: NP_416843.1 or NP_418288.1

22. 3alpha,7alpha,12alpha,24-tetrahydroxy-5beta-cholestanoyl-CoA:NAD+ oxidoreductase, EC 1.1.1.35
   NAD + (24R,25R)-3alpha,7alpha,12alpha,24-Tetrahydroxy-5beta-cholestan-26- oyl-CoA ⇌ H+ + NADH + 3alpha,7alpha,12alpha-Trihydroxy-5beta-24-oxocholestanoyl-CoA  (cytosol)
   Genes: NP_416843.1 or NP_418288.1

23. (3S)-3-Hydroxyacyl-CoA:NAD+ oxidoreductase, EC 1.1.1.35
   NAD + (Hydroxymethylphenyl)succinyl-CoA ⇌ H+ + NADH + Benzoylsuccinyl-CoA  (cytosol)
   Genes: NP_416843.1 or NP_418288.1

24. cis-2-Methyl-5-isopropylhexa-2,5-dienoyl-CoA hydro-lyase, EC 4.2.1.17
   H2O + cis-2-Methyl-5-isopropylhexa-2,5-dienoyl-CoA ⇌ 3-Hydroxy-2,6-dimethyl-5-methylene-heptanoyl-CoA  (cytosol)
   Genes: NP_416843.1 or NP_418288.1

25. trans-2-Methyl-5-isopropylhexa-2,5-dienoyl-CoA hydro-lyase, EC 4.2.1.17
   H2O + trans-2-Methyl-5-isopropylhexa-2,5-dienoyl-CoA ⇌ 3-Hydroxy-2,6-dimethyl-5-methylene-heptanoyl-CoA  (cytosol)
   Genes: NP_416843.1 or NP_418288.1

26. (S)-3-hydroxyacyl-CoA:NAD+ oxidoreductase, EC 1.1.1.35
   H+ + NADH + 3-Oxoadipyl-CoA → NAD + (3S)-3-Hydroxyadipyl-CoA  (cytosol)
   Genes: NP_416843.1 or NP_418288.1

27. (3S)-3-hydroxyacyl-CoA hydro-lyase, EC 4.2.1.17
   H2O + 5-Carboxy-2-pentenoyl-CoA ⇌ H+ + (3S)-3-Hydroxyadipyl-CoA  (cytosol)
   Genes: NP_416843.1 or NP_418288.1

28. (3S)-3-Hydroxyacyl-CoA:NAD+ oxidoreductase, EC 1.1.1.35
   NAD + (S)-3-Hydroxyacyl-CoA ⇌ H+ + NADH + 3-Oxoacyl-CoA  (cytosol)
   Genes: NP_416843.1 or NP_418288.1

29. (3S)-3-Hydroxyacyl-CoA hydro-lyase, EC 4.2.1.17
   (S)-3-Hydroxyacyl-CoA ⇌ H2O + trans-2-Enoyl-CoA  (cytosol)
   Genes: NP_416843.1 or NP_418288.1

30. (3R)-3-Hydroxyacyl-CoA hydro-lyase, EC 4.2.1.17
   (R)-3-Hydroxyacyl-CoA ⇌ H2O + cis-2,3-Dehydroacyl-CoA  (cytosol)
   Genes: NP_416843.1 or NP_418288.1

31. (S)-3-Hydroxytetradecanoyl-CoA:NAD+ oxidoreductase, EC 1.1.1.35
   H+ + NADH + 3-Oxotetradecanoyl-CoA → NAD + (S)-3-Hydroxytetradecanoyl-CoA  (cytosol)
   Genes: NP_416843.1 or NP_418288.1

32. (S)-3-Hydroxytetradecanoyl-CoA hydro-lyase, EC 4.2.1.17
   (S)-3-Hydroxytetradecanoyl-CoA ⇌ H2O + (2E)-Tetradecenoyl-CoA  (cytosol)
   Genes: NP_416843.1 or NP_418288.1

33. rxn07679, EC 4.2.1.17
   3-Hydroxy-OPC8-CoA ⇌ H2O + trans-2-Enoyl-OPC8-CoA  (cytosol)
   Genes: NP_416843.1 or NP_418288.1

34. rxn07680, EC 1.1.1.35
   NAD + 3-Hydroxy-OPC8-CoA ⇌ H+ + NADH + 3-Oxo-OPC8-CoA  (cytosol)
   Genes: NP_416843.1 or NP_418288.1

35. rxn07683, EC 4.2.1.17
   3-Hydroxy-OPC6-CoA ⇌ H2O + trans-2-Enoyl-OPC6-CoA  (cytosol)
   Genes: NP_416843.1 or NP_418288.1

36. rxn07684, EC 1.1.1.35
   NAD + 3-Hydroxy-OPC6-CoA ⇌ H+ + NADH + 3-Oxo-OPC6-CoA  (cytosol)
   Genes: NP_416843.1 or NP_418288.1

37. rxn07687, EC 4.2.1.17
   3-Hydroxy-OPC4-CoA ⇌ H2O + trans-2-Enoyl-OPC4-CoA  (cytosol)
   Genes: NP_416843.1 or NP_418288.1

38. rxn07688, EC 1.1.1.35
   NAD + 3-Hydroxy-OPC4-CoA ⇌ H+ + NADH + 3-Oxo-OPC4-CoA  (cytosol)
   Genes: NP_416843.1 or NP_418288.1

39. 3-hydroxy-5-methylhex-4-enoyl-CoA hydro-lyase, EC 4.2.1.17
   H2O + (2E)-5-Methylhexa-2,4-dienoyl-CoA ⇌ 3-Hydroxy-5-methylhex-4-enoyl-CoA  (cytosol)
   Genes: NP_416843.1 or NP_418288.1

40. 3-hydroxy-5-methylhex-4-enoyl-CoA:NAD+ oxidoreductase, EC 1.1.1.35
   NAD + 3-Hydroxy-5-methylhex-4-enoyl-CoA ⇌ H+ + NADH + 5-Methyl-3-oxo-4-hexenoyl-CoA  (cytosol)
   Genes: NP_416843.1 or NP_418288.1

41. 3-hydroxyacyl-CoA dehydratase (3-hydroxyoctadecanoyl-CoA), EC 4.2.1.17
   (S)-3-Hydroxyoctadecanoyl-CoA ⇌ H2O + (2E)-Octadecenoyl-CoA  (cytosol)
   Genes: NP_416843.1 or NP_418288.1

42. 3-hydroxyacyl-CoA dehydrogenase (3-oxooctadecanoyl-CoA), EC 1.1.1.35
   NAD + (S)-3-Hydroxyoctadecanoyl-CoA → H+ + NADH + 3-Oxostearoyl-CoA  (cytosol)
   Genes: NP_416843.1 or NP_418288.1

43. Enoyl-CoA hydratase, EC 4.2.1.17
   H2O + H+ + Methacrylyl-CoA ⇌ 3-Hydroxyisobutyryl-CoA  (cytosol)
   Genes: NP_416843.1 or NP_418288.1

44. 3-Hydroxy-2-methylpropanoate:NAD+ oxidoreductase, EC 1.1.1.35
   NAD + (2R)-3-hydroxy-2-methylpropanoate ⇌ H+ + NADH + (2S)-2-methyl-3-oxopropanoate  (cytosol)
   Genes: NP_416843.1 or NP_418288.1

Genes: NP_415256.1, NP_415257.1, NP_415915.1, NP_416728.1, NP_416844.1, NP_417321.2, YP_026272.1, NP_416843.1, NP_418288.1